Glycerophospholipid metabolism - Janthinobacterium sp. 17J80-10
KEGG pathway jaj00564
Organism: Janthinobacterium sp. 17J80-10 (Prokaryotes > Bacteria > Betaproteobacteria > Janthinobacterium)
Projected from a reference pathway through KEGG orthologs, so not all of it need apply to this organism.
Class: Metabolism > Lipid metabolism

## Phosphatidylethanolamine (PE) biosynthesis, PA => PS => PE (module M00093, complete in this genome)
(1) Phosphatidate => CDP-diacylglycerol. CTP + Phosphatidate <=> Diphosphate + CDP-diacylglycerol (R01799, EC 2.7.7.41). Catalysed by phosphatidate cytidylyltransferase: EKL02_02730, EKL02_10780.
(2) CDP-diacylglycerol => Phosphatidylserine. CDP-diacylglycerol + L-Serine <=> CMP + Phosphatidylserine (R01800, EC 2.7.8.8). Catalysed by CDP-diacylglycerol---serine O-phosphatidyltransferase: pssA (EKL02_11255).
(3) Phosphatidylserine => Phosphatidylethanolamine. Phosphatidylserine <=> Phosphatidylethanolamine + CO2 (R02055, EC 4.1.1.65). Catalysed by phosphatidylserine decarboxylase: psd (EKL02_05670).

## Further reactions
* Phosphatidylcholine => Phosphatidate. Phosphatidylcholine + H2O <=> Phosphatidate + Choline (R01310, EC 3.1.4.4). Catalysed by phospholipase D1/2: EKL02_12380.
* 1,2-Diacyl-sn-glycerol => Phosphatidate. ATP + 1,2-Diacyl-sn-glycerol <=> ADP + Phosphatidate (R02240, EC 2.7.1.107). Catalysed by diacylglycerol kinase (ATP): EKL02_06840.
* sn-Glycero-3-phosphocholine => sn-Glycerol 3-phosphate + Choline. sn-Glycero-3-phosphocholine + H2O <=> Choline + sn-Glycerol 3-phosphate (R01030, EC 3.1.4.46). Catalysed by glycerophosphoryl diester phosphodiesterase: EKL02_05990.
* sn-Glycerol 3-phosphate <=> Glycerone phosphate. sn-Glycerol 3-phosphate + NAD+ <=> Glycerone phosphate + NADH + H+ (R00842, EC 1.1.1.94). Catalysed by glycerol-3-phosphate dehydrogenase (NAD(P)+): EKL02_03195.
* 1-Acyl-sn-glycerol 3-phosphate => Phosphatidate. Phosphatidate + CoA <=> 1-Acyl-sn-glycerol 3-phosphate + Acyl-CoA (R02241, EC 2.3.1.51). Catalysed by 1-acyl-sn-glycerol-3-phosphate acyltransferase: EKL02_04785, EKL02_16505.
* sn-Glycerol 3-phosphate <=> Glycerone phosphate. sn-Glycerol 3-phosphate + NADP+ <=> Glycerone phosphate + NADPH + H+ (R00844, EC 1.1.1.94). Catalysed by glycerol-3-phosphate dehydrogenase (NAD(P)+): EKL02_03195.
* sn-Glycerol 3-phosphate <=> Glycerone phosphate. sn-Glycerol 3-phosphate + FAD <=> Glycerone phosphate + FADH2 (R00848, EC 1.1.5.3). Catalysed by glycerol-3-phosphate dehydrogenase: EKL02_01035.
* sn-Glycerol 3-phosphate => 1-Acyl-sn-glycerol 3-phosphate. Acyl phosphate + sn-Glycerol 3-phosphate <=> 1-Acyl-sn-glycerol 3-phosphate + Orthophosphate (R12241, EC 2.3.1.275). Catalysed by acyl phosphate:glycerol-3-phosphate acyltransferase: plsY (EKL02_16275).
* Phosphatidylethanolamine => Phosphatidate. Phosphatidylethanolamine + H2O <=> Ethanolamine + Phosphatidate (R02051, EC 3.1.4.4). Catalysed by phospholipase D1/2: EKL02_12380.
* Ethanolamine <=> Acetaldehyde. Ethanolamine <=> Acetaldehyde + Ammonia (R00749, EC 4.3.1.7). Catalysed by ethanolamine ammonia-lyase large subunit: EKL02_16985; ethanolamine ammonia-lyase small subunit: EKL02_16990.
* sn-Glycero-3-phosphoethanolamine => Ethanolamine + sn-Glycerol 3-phosphate. sn-Glycero-3-phosphoethanolamine + H2O <=> Ethanolamine + sn-Glycerol 3-phosphate (R01470, EC 3.1.4.46). Catalysed by glycerophosphoryl diester phosphodiesterase: EKL02_05990.
* 2-Acyl-sn-glycero-3-phosphoethanolamine => Phosphatidylethanolamine. Acyl-[acyl-carrier protein] + 2-Acyl-sn-glycero-3-phosphoethanolamine <=> Acyl-carrier protein + Phosphatidylethanolamine (R04864, EC 2.3.1.40). Catalysed by acyl-[acyl-carrier-protein]-phospholipid O-acyltransferase / long-chain-fatty-acid--[acyl-carrier-protein] ligase: EKL02_01915.
* CDP-diacylglycerol => Phosphatidylglycerophosphate. CDP-diacylglycerol + sn-Glycerol 3-phosphate <=> CMP + Phosphatidylglycerophosphate (R01801, EC 2.7.8.5). Catalysed by CDP-diacylglycerol---glycerol-3-phosphate 3-phosphatidyltransferase: pgsA (EKL02_08745).
* Phosphatidylglycerol => Cardiolipin. 2 Phosphatidylglycerol <=> Cardiolipin + Glycerol (R07390, EC 2.7.8.-). Catalysed by cardiolipin synthase A/B: clsB (EKL02_03985), cls (EKL02_04365), cls (EKL02_07400), cls (EKL02_15750).
* Phosphatidylglycerol => Cardiolipin. Phosphatidylglycerol + Phosphatidylethanolamine <=> Cardiolipin + Ethanolamine (R11062, EC 2.7.8.-). Catalysed by cardiolipin synthase C: family.

## Other genes on the map
* EKL02_05470: phosphatidylglycerophosphatase
* EKL02_17485: phospholipase

## Modules complete in this genome
* Phosphatidylethanolamine (PE) biosynthesis, PA => PS => PE (M00093)
